Lactobacillus sp. UMNPBX5 (Tjmoutinho/Lactobacillus): Fatty Acid Degradation
Organism: Lactobacillus sp. UMNPBX5
3 reactions and 11 genes.
The model file names no subsystems; reactions are grouped by the subsystem or pathway that their identifiers have in BiGG, VMH, KEGG or MetaCyc, so a group may be only a fragment of its pathway.

reaction | equation | compartment | EC | gene rule | PMID
(S)-3-Hydroxybutanoyl-CoA:NAD+ oxidoreductase | NAD + (S)-3-Hydroxybutyryl-CoA ⇌ NADH + H+ + Acetoacetyl-CoA | cytosol | 1.1.1.211, 1.1.1.35 | (2042042_._3_._peg_._160 or 2042042_._3_._peg_._445 or 2042042_._3_._peg_._446) or (2042042_._3_._peg_._160 or 2042042_._3_._peg_._445 or 2042042_._3_._peg_._446) | -
Acetyl-CoA:acetyl-CoA C-acetyltransferase | 2 Acetyl-CoA ⇌ CoA + Acetoacetyl-CoA | cytosol | 2.3.1.9 | 2042042_._3_._peg_._1981 or 2042042_._3_._peg_._1981 | -
primary_alcohol:NAD+ oxidoreductase | NAD + 1-Alcohol ⇌ NADH + H+ + RCHO | cytosol | 1.1.1.1, 1.1.1.71 | 2042042_._3_._peg_._1844 or 2042042_._3_._peg_._188 or 2042042_._3_._peg_._1934 or 2042042_._3_._peg_._1935 or 2042042_._3_._peg_._359 or 2042042_._3_._peg_._434 or 2042042_._3_._peg_._463 | -